One subsystem of blankName (saracardoso/Metabolic_Models), a genome-scale metabolic model of Homo sapiens: 40 reactions and 25 genes.

- LacCer pool + UDP-N-acetylglucosamine → H+ + lc3Cer + UDP in the cytosol. MAR00859 (EC 2.4.1.206), encoded by B3GNT5. Closed in the default model.
- lc3Cer + UDP-galactose → H+ + lc4Cer + UDP in the cytosol. MAR00860 (EC 2.4.1.86), encoded by B3GALT2 or B3GALT1 or B3GALT5. Closed in the default model.
- GDP-L-fucose + lc4Cer → GDP + H+ + IV2Fuc-Lc4Cer in the cytosol. MAR00864 (EC 2.4.1.69), encoded by FUT1 or FUT2. Closed in the default model.
- IV2Fuc-Lc4Cer + UDP-N-acetyl-D-galactosamine → H+ + type I A glycolipid + UDP in the cytosol. MAR00867 (EC 2.4.1.40), encoded by ABO. Closed in the default model.
- GDP-L-fucose + type I A glycolipid → fucacgalfucgalacglcgalgluside heparan sulfate + GDP + H+ in the cytosol. MAR00870 (EC 2.4.1.65), encoded by FUT5 or FUT6 or FUT3. Closed in the default model.
- IV2Fuc-Lc4Cer + UDP-galactose → H+ + type I B glycolipid + UDP in the cytosol. MAR00868 (EC 2.4.1.37), encoded by ABO. Closed in the default model.
- lc4Cer + UDP-galactose → G00038 + H+ + UDP in the cytosol. MAR00865 (EC 2.4.1.87), encoded by GBGT1. Closed in the default model.
- G00038 + GDP-L-fucose → GDP + H+ + type I B glycolipid in the cytosol. MAR00866 (EC 2.4.1.69), encoded by FUT1 or FUT2. Closed in the default model.
- lc3Cer + UDP-galactose → H+ + paragloboside + UDP in the cytosol. MAR00875 (EC 2.4.1.-), encoded by B4GALT1 or B4GALT2 or B4GALT4 or B4GALT3. Closed in the default model.
- CMP-N-acetylneuraminate + paragloboside → CMP + H+ + sialyl-3-paragloboside in the cytosol. MAR00876 (EC 2.4.99.10), encoded by ST3GAL6. Closed in the default model.
- CMP-N-acetylneuraminate + sialyl-3-paragloboside → 3,8-LD1 + CMP + H+ in the cytosol. MAR00877 (EC 2.4.99.8), encoded by ST8SIA1. Closed in the default model.
- GDP-L-fucose + sialyl-3-paragloboside → GDP + H+ + IV3NeuAc,III3Fuc-nLc4Cer in the cytosol. MAR00878 (EC 2.4.1.152, 2.4.1.-), encoded by FUT9 or FUT7 or FUT4. Closed in the default model.
- GDP-L-fucose + paragloboside → GDP + H+ + IV2Fuc-nLc4Cer in the cytosol. MAR00883 (EC 2.4.1.69), encoded by FUT1 or FUT2. Closed in the default model.
- IV2Fuc-nLc4Cer + UDP-N-acetyl-D-galactosamine → H+ + type II A antigen + UDP in the cytosol. MAR00884 (EC 2.4.1.40), encoded by ABO. Closed in the default model.
- type II A antigen + UDP-galactose → G00057 + H+ + UDP in the cytosol. MAR00885 (EC 2.4.1.-), no gene assigned. Closed in the default model.
- G00057 + GDP-L-fucose → GDP + H+ + type III H glycolipid in the cytosol. MAR00886 (EC 2.4.1.69), encoded by FUT1 or FUT2. Closed in the default model.
- type III H glycolipid + UDP-N-acetyl-D-galactosamine → H+ + type III A glycolipid + UDP in the cytosol. MAR00887 (EC 2.4.1.40), encoded by ABO. Closed in the default model.
- paragloboside + UDP-N-acetylglucosamine → H+ + nLc5Cer + UDP in the cytosol. MAR00889 (EC 2.4.1.149, 2.4.1.-), encoded by B3GNT2 or B4GAT1 or B3GNT4 or B3GNT3. Closed in the default model.
- nLc5Cer + UDP-galactose → H+ + nLc6Cer + UDP in the cytosol. MAR00890 (EC 2.4.1.-), encoded by B4GALT1 or B4GALT2 or B4GALT4 or B4GALT3. Closed in the default model.
- nLc6Cer + UDP-N-acetylglucosamine → H+ + nLc7Cer + UDP in the cytosol. MAR00891 (EC 2.4.1.149, 2.4.1.-), encoded by B3GNT2 or B4GAT1 or B3GNT4 or B3GNT3. Closed in the default model.
- nLc7Cer + UDP-galactose → H+ + nLc8Cer + UDP in the cytosol. MAR00892 (EC 2.4.1.-), encoded by B3GNT3. Closed in the default model.
- GDP-L-fucose + nLc8Cer → G00084 + GDP + H+ in the cytosol. MAR00893 (EC 2.4.1.152, 2.4.1.65, 2.4.1.-), encoded by FUT5 or FUT6 or FUT3 or FUT9 or FUT4. Closed in the default model.
- G00084 + GDP-L-fucose → G00085 + GDP + H+ in the cytosol. MAR00894 (EC 2.4.1.152, 2.4.1.65, 2.4.1.-), encoded by FUT5 or FUT6 or FUT3 or FUT9 or FUT4. Closed in the default model.
- G00085 + GDP-L-fucose → G00086 + GDP + H+ in the cytosol. MAR00895 (EC 2.4.1.152, 2.4.1.65, 2.4.1.-), encoded by FUT5 or FUT6 or FUT3 or FUT9 or FUT4. Closed in the default model.
- GDP-L-fucose + nLc6Cer → GDP + H+ + VI2Fuc-nLc6 in the cytosol. MAR00898 (EC 2.4.1.69), encoded by FUT1 or FUT2. Closed in the default model.
- GDP-L-fucose + VI2Fuc-nLc6 → G00081 + GDP + H+ in the cytosol. MAR00899 (EC 2.4.1.152, 2.4.1.65, 2.4.1.-), encoded by FUT5 or FUT6 or FUT3 or FUT9 or FUT4. Closed in the default model.
- G00081 + GDP-L-fucose → G00082 + GDP + H+ in the cytosol. MAR00900 (EC 2.4.1.152, 2.4.1.65, 2.4.1.-), encoded by FUT5 or FUT6 or FUT3 or FUT9 or FUT4. Closed in the default model.
- UDP-galactose + VI2Fuc-nLc6 → G00083 + H+ + UDP in the cytosol. MAR00901 (EC 2.4.1.37), encoded by ABO. Closed in the default model.
- UDP-N-acetyl-D-galactosamine + VI2Fuc-nLc6 → G00072 + H+ + UDP in the cytosol. MAR00902 (EC 2.4.1.40), encoded by ABO. Closed in the default model.
- G00072 + UDP-galactose → G00073 + H+ + UDP in the cytosol. MAR00903 (EC 2.4.1.-), no gene assigned. Closed in the default model.
- G00073 + GDP-L-fucose → G00074 + GDP + H+ in the cytosol. MAR00904 (EC 2.4.1.69), encoded by FUT1 or FUT2. Closed in the default model.
- G00074 + UDP-N-acetyl-D-galactosamine → H+ + type IIIAb + UDP in the cytosol. MAR00905 (EC 2.4.1.40), encoded by ABO. Closed in the default model.
- nLc6Cer + UDP-N-acetylglucosamine → G00077 + H+ + UDP in the cytosol. MAR00906 (EC 2.4.1.150), encoded by GCNT2. Closed in the default model.
- G00077 + UDP-galactose → H+ + iso-nLc8Cer + UDP in the cytosol. MAR00907 (EC 2.4.1.-), no gene assigned. Closed in the default model.
- GDP-L-fucose + iso-nLc8Cer → GDP + H+ + monofucosyllactoisooctaosylceramide in the cytosol. MAR00908 (EC 2.4.1.69), encoded by FUT1 or FUT2. Closed in the default model.
- GDP-L-fucose + monofucosyllactoisooctaosylceramide → G00079 + GDP + H+ in the cytosol. MAR00909 (EC 2.4.1.69), encoded by FUT1 or FUT2. Closed in the default model.
- CMP-N-acetylneuraminate + nLc6Cer → CMP + H+ + VI3NeuAc-nLc6Cer in the cytosol. MAR00910 (EC 2.4.99.10), encoded by ST3GAL6. Closed in the default model.
- GDP-L-fucose + nLc6Cer → GDP + H+ + III3Fuc-nLc6Cer in the cytosol. MAR00911 (EC 2.4.1.152, 2.4.1.65, 2.4.1.-), encoded by FUT5 or FUT6 or FUT3 or FUT9 or FUT4. Closed in the default model.
- G00040 + GDP + H+ → GDP-L-fucose + type I B glycolipid in the cytosol. MAR00873 (EC 2.4.1.65), encoded by FUT5 or FUT6 or FUT3. Closed in the default model.
- sphingosine + UDP-galactose ⇌ H+ + psychosine + UDP in the cytosol. MAR00912 (EC 2.4.1.23), no gene assigned.

Genes: B3GNT5, B3GALT2, B3GALT1, B3GALT5, FUT1, FUT2, GBGT1, ABO, FUT5, FUT6, FUT3, B4GALT1, B4GALT2, B4GALT4, B4GALT3, ST3GAL6, ST8SIA1, FUT9, FUT7, FUT4, B3GNT2, B4GAT1, B3GNT4, B3GNT3, GCNT2

Subsystem: Glycosphingolipid biosynthesis-lacto and neolacto series